Cardiolipin Biosynthesis via MLCL(0:0/10:0/16:1(9Z)/28:1(11Z)) (PW762193)

Organism: Escherichia coli
Category: Metabolic

Description:
The biosynthesis of cardiolipin (CL) in bacteria begins in the cytoplasm. Dihydroxyacetone phosphate is reduced by glycerol-3-phosphate dehydrogenase to form glycerol 3-phosphate, using NADH as a cofactor. Glycerol 3-phosphate then reacts with an acyl-CoA via glycerol-3-phosphate acyltransferase, producing 1-acyl-sn-glycerol-3-phosphate (lysophosphatidic acid, LysoPA). The resulting LysoPA undergoes acylation by 1-acylglycerol-3-phosphate O-acyltransferase, forming phosphatidic acid (PA). PA reacts with cytidine triphosphate (CTP) in a reaction catalyzed by phosphatidate cytidylyltransferase, yielding CDP-diacylglycerol (CDP-DG). CDP-DG is converted to phosphatidylglycerophosphate (PGP) by CDP-diacylglycerol–glycerol-3-phosphate 3-phosphatidyltransferase, and PGP is then dephosphorylated by phosphatidylglycerophosphatase to produce phosphatidylglycerol (PG). CL is formed when PG reacts with another CDP-DG molecule under the action of cardiolipin synthase, producing CL and releasing cytidine monophosphate. Bacterial cardiolipin remodeling begins with the removal of an acyl chain from CL by a cardiolipin-specific phospholipase, producing 1-monolysocardiolipin (MLCL). The acyl chain is then reintroduced by a lysophosphatidylcholine acyltransferase (or similar bacterial acyltransferase), transferring an acyl group from a phospholipid donor (e.g., phosphatidylcholine) to MLCL, regenerating mature cardiolipin.

Genes in the diagram:
gpsA, plsB, plsC, R8G00_29405, pssA, pgpB, pgpA, ybhO, cls, BCB93_002831, HJ982_004663

Metabolites:
Capric acid; CDP-DG(10:0/16:1(9Z)); Coenzyme A; Cytidine monophosphate; Cytidine triphosphate; Dihydroxyacetone phosphate; Glycerol 3-phosphate; Hydrogen Ion; LysoPA(10:0/0:0); LysoPC(16:0/0:0); MLCL(0:0/10:0/16:1(9Z)/28:1(11Z)); NAD; NADH; PA(10:0/16:1(9Z)); PC(16:0/16:1(9Z)); PG(10:0/16:1(9Z)); PGP(10:0/10:0); Phosphate; Pyrophosphate; Water